# Cardiolipin Biosynthesis CL(18:0/18:1(9Z)/18:1(11Z)/18:1(9Z)) (SMP0069618, PW070631)

Organism: Mus musculus
Category: Metabolic

## Summary
Cardiolipin (CL) is an important component of the inner mitochondrial membrane where it constitutes about 20% of the total lipid composition. It is essential for the optimal function of numerous enzymes that are involved in mitochondrial energy metabolism (Wikipedia). Cardiolipin biosynthesis occurs mainly in the mitochondria, but there also exists an alternative synthesis route for CDP-diacylglycerol that takes place in the endoplasmic reticulum. This second route may supplement this pathway. All membrane-localized enzymes are coloured dark green in the image. First, dihydroxyacetone phosphate (or glycerone phosphate) from glycolysis is used by the cytosolic enzyme glycerol-3-phosphate dehydrogenase [NAD(+)] to synthesize sn-glycerol 3-phosphate. Second, the mitochondrial outer membrane enzyme glycerol-3-phosphate acyltransferase esterifies an acyl-group to the sn-1 position of sn-glycerol 3-phosphate to form 1-acyl-sn-glycerol 3-phosphate (lysophosphatidic acid or LPA). Third, the enzyme 1-acyl-sn-glycerol-3-phosphate acyltransferase converts LPA into phosphatidic acid (PA or 1,2-diacyl-sn-glycerol 3-phosphate) by esterifying an acyl-group to the sn-2 position of the glycerol backbone. PA is then transferred to the inner mitochondrial membrane to continue cardiolipin synthesis. Fourth, magnesium-dependent phosphatidate cytidylyltransferase catalyzes the conversion of PA into CDP-diacylglycerol. Fifth, CDP-diacylglycerol--glycerol-3-phosphate 3-phosphatidyltransferase synthesizes phosphatidylglycerophosphate (PGP). Sixth, phosphatidylglycerophosphatase and protein-tyrosine phosphatase dephosphorylates PGP to form phosphatidylglycerol (PG). Last, cardiolipin synthase catalyzes the synthesis of cardiolipin by transferring a phosphatidyl group from a second CDP-diacylglycerol to PG. It requires a divalent metal cation cofactor.

## Proteins
Glycerol-3-phosphate acyltransferase 1, mitochondrial (Gpam, Q61586); Phosphatidylglycerophosphatase and protein-tyrosine phosphatase 1 (Ptpmt1, Q66GT5); CDP-diacylglycerol--glycerol-3-phosphate 3-phosphatidyltransferase, mitochondrial (Pgs1, Q8BHF7); Phosphatidate cytidylyltransferase 2 (Cds2, Q99L43); 1-acyl-sn-glycerol-3-phosphate acyltransferase epsilon (Agpat5, Q9D1E8); Cardiolipin synthase (CMP-forming) (Crls1, Q80ZM8); Glycerol-3-phosphate dehydrogenase [NAD(+)], cytoplasmic (Gpd1, P13707)

## Metabolites
CDP-DG(18:0/18:1(9Z)); CDP-DG(18:1(11Z)/18:1(9Z)); CL(18:0/18:1(9Z)/18:1(11Z)/18:1(9Z)); Coenzyme A; Cytidine monophosphate; Cytidine triphosphate; Dihydroxyacetone phosphate; Glycerol 3-phosphate; Hydrogen Ion; LPA(18:0/0:0); NAD; NADH; Oleoyl-CoA; PA(18:0/18:1(9Z)); PG(18:0/18:1(9Z)); PGP(18:0/18:1(9Z)); Phosphate; Pyrophosphate; Stearoyl-CoA; Water

## Steps
1. NADH + Dihydroxyacetone phosphate + Hydrogen Ion => NAD + Glycerol 3-phosphate; catalyst: Glycerol-3-phosphate dehydrogenase [NAD(+)], cytoplasmic (Gpd1)
2. Stearoyl-CoA + Glycerol 3-phosphate => Coenzyme A + LPA(18:0/0:0); catalyst: Glycerol-3-phosphate acyltransferase 1, mitochondrial (Gpam)
3. LPA(18:0/0:0) + Oleoyl-CoA => Coenzyme A + PA(18:0/18:1(9Z)); catalyst: 1-acyl-sn-glycerol-3-phosphate acyltransferase epsilon (Agpat5)
4. Transport: PA(18:0/18:1(9Z)) [Mitochondrial Outer Membrane] => PA(18:0/18:1(9Z)) [Mitochondrial Inner Membrane]
5. Cytidine triphosphate + PA(18:0/18:1(9Z)) => CDP-DG(18:0/18:1(9Z)) + Pyrophosphate; catalyst: Phosphatidate cytidylyltransferase 2 (Cds2); EC 2.7.7.41
6. CDP-DG(18:0/18:1(9Z)) + Glycerol 3-phosphate => Cytidine monophosphate + PGP(18:0/18:1(9Z)); catalyst: CDP-diacylglycerol--glycerol-3-phosphate 3-phosphatidyltransferase, mitochondrial (Pgs1); EC 2.7.8.5
7. Water + PGP(18:0/18:1(9Z)) => PG(18:0/18:1(9Z)) + Phosphate; catalyst: Phosphatidylglycerophosphatase and protein-tyrosine phosphatase 1 (Ptpmt1)
8. PG(18:0/18:1(9Z)) + CDP-DG(18:1(11Z)/18:1(9Z)) => Cytidine monophosphate + CL(18:0/18:1(9Z)/18:1(11Z)/18:1(9Z)); catalyst: Cardiolipin synthase (CMP-forming) (Crls1)

## Linked pathways
Glycolysis via Dihydroxyacetone phosphate